Histidine metabolism in Cytobacillus oceanisediminis 2691
Subsystem of KBase model GCF_000294775.2, a genome-scale metabolic model of Cytobacillus oceanisediminis 2691. It holds 15 reactions and 25 genes.
The model file names no subsystems; reactions are grouped by the subsystem or pathway that their identifiers have in BiGG, VMH, KEGG or MetaCyc, so a group may be only a fragment of its pathway.

reaction | equation | compartment | EC | gene rule | PMID
rxn02320_c0: 5-Amino-2-oxopentanoate:2-oxoglutarate aminotransferase | 2-Oxoglutarate + L-histidinol-phosphate <=> L-Glutamate + imidazole acetol-phosphate | cytosol | 2.6.1.9 | A361_RS12150 and A361_RS19435 | -
rxn01639_c0: N-Formimino-L-glutamate formiminohydrolase | L-Glutamate + Formamide => H2O + N-Formimino-L-glutamate | cytosol | 3.5.3.8 | A361_RS12950 | -
rxn00789_c0: 1-(5-phospho-D-ribosyl)-ATP:diphosphate phospho-alpha-D-ribosyl-transferase | ATP + PRPP => PPi + H+ + Phosphoribosyl-ATP | cytosol | 2.4.2.17 | A361_RS24370 or A361_RS24375 | -
rxn02834_c0: Phosphoribosyl-ATP pyrophosphohydrolase | H2O + Phosphoribosyl-ATP => PPi + 2 H+ + Phosphoribosyl-AMP | cytosol | 3.6.1.31 | A361_RS24340 | -
rxn02835_c0: 1-(5-phospho-D-ribosyl)-AMP 1,6-hydrolase | H2O + Phosphoribosyl-AMP <=> phosphoribosylformiminoaicar-phosphate | cytosol | 3.5.4.19 | A361_RS24340 | -
rxn03175_c0: N-(5'-Phospho-D-ribosylformimino)-5-amino-1- (5''-phospho-D-ribosyl)-4-imidazolecarboxamide ketol-isomerase | H+ + phosphoribosylformiminoaicar-phosphate <=> phosphoribulosylformimino-AICAR-phosphate | cytosol | 5.3.1.16 | A361_RS24350 | -
rxn03135_c0: Imidazole-glycerol-3-phosphate synthase | L-Glutamine + phosphoribulosylformimino-AICAR-phosphate => L-Glutamate + 2 H+ + D-erythro-imidazol-glycerol-phosphate + AICAR | cytosol | 2.4.2.-, 4.1.3.-, 4.3.2.10 | A361_RS24345 and A361_RS24355 | -
rxn02473_c0: D-erythro-1-(Imidazol-4-yl)glycerol 3-phosphate hydro-lyase | D-erythro-imidazol-glycerol-phosphate => H2O + imidazole acetol-phosphate | cytosol | 4.2.1.19 | A361_RS24360 | -
rxn02160_c0: L-Histidinol-phosphate phosphohydrolase | H2O + L-histidinol-phosphate => Phosphate + L-Histidinol | cytosol | 3.1.3.15 | A361_RS22400 and A361_RS19675 | -
rxn02159_c0: L-Histidinol:NAD+ oxidoreductase | NAD + L-Histidinol <=> NADH + H+ + L-Histidinal | cytosol | 1.1.1.23 | A361_RS24365 | -
rxn00863_c0: L-Histidinal:NAD+ oxidoreductase | H2O + NAD + L-Histidinal => NADH + 2 H+ + L-Histidine | cytosol | 1.1.1.23 | A361_RS24365 | -
rxn00867_c0: L-histidine ammonia-lyase (urocanate-forming) | L-Histidine => NH3 + Urocanate | cytosol | 4.3.1.3 | A361_RS27730 and A361_RS05540 | -
rxn02085_c0: 4,5-Dihydro-4-oxo-5-imidazolepropanoate hydro-lyase | H+ + 4-Imidazolone-5-propanoate <=> H2O + Urocanate | cytosol | 4.2.1.49 | A361_RS12960 | -
rxn01642_c0: 4-imidazolone-5-propanoate amidohydrolase | H2O + H+ + 4-Imidazolone-5-propanoate => N-Formimino-L-glutamate | cytosol | 3.5.2.7 | A361_RS12955 | -
rxn02853_c0: Imidazole acetaldehyde:NAD+ oxidoreductase | H2O + NAD + Imidazole acetaldehyde => NADH + 2 H+ + 4-Imidazoleacetate | cytosol | 1.2.1.3 | A361_RS04795 and A361_RS03030 and A361_RS12890 and A361_RS15240 and A361_RS18675 and A361_RS15210 and A361_RS14275 and A361_RS13550 | -